# O-Antigen repeat unit biosynthesis - Bifidobacterium breve S27
KEGG pathway bbrs00542
Organism: Bifidobacterium breve S27 (Prokaryotes > Bacteria > Actinomycetota > Bifidobacterium)
Projected from a reference pathway through KEGG orthologs, so not all of it need apply to this organism.
Class: Metabolism > Glycan biosynthesis and metabolism

Genes
* rfe (BS27_1496): UDP-GlcNAc:undecaprenyl-phosphate/decaprenyl-phosphate GlcNAc-1-phosphate transferase [K02851; EC 2.7.8.33, 2.7.8.35]
